A KEGG organism pathway
Organism: Vibrio sp. MA40-2
Genes are placed on KEGG's reference pathway by orthology. The organism may not use every step.
Only part of this genome's gene assignments is listed here.

Reactions:
  L-Methionine => S-Adenosyl-L-methionine. Orthophosphate + Diphosphate + S-Adenosyl-L-methionine <=> ATP + L-Methionine + H2O (R00177, EC 2.5.1.6). Catalysed by S-adenosylmethionine synthetase: metK (ACLKML_09980).
  5'-Methylthioadenosine => 5-Methylthio-D-ribose. 5'-Methylthioadenosine + H2O <=> Adenine + 5-Methylthio-D-ribose (R01401, EC 3.2.2.9). Catalysed by adenosylhomocysteine nucleosidase: mtnN (ACLKML_09725).
  L-Aspartate => 4-Phospho-L-aspartate. ATP + L-Aspartate <=> ADP + 4-Phospho-L-aspartate (R00480, EC 2.7.2.4). Catalysed by bifunctional aspartokinase / homoserine dehydrogenase 1: thrA (ACLKML_09685).
  L-Aspartate 4-semialdehyde <=> L-Homoserine. L-Homoserine + NAD+ <=> L-Aspartate 4-semialdehyde + NADH + H+ (R01773, EC 1.1.1.3). Catalysed by bifunctional aspartokinase / homoserine dehydrogenase 1: thrA.
  L-Aspartate 4-semialdehyde <=> L-Homoserine. L-Homoserine + NADP+ <=> L-Aspartate 4-semialdehyde + NADPH + H+ (R01775, EC 1.1.1.3). Catalysed by bifunctional aspartokinase / homoserine dehydrogenase 1: thrA.
  L-Homoserine => O-Phospho-L-homoserine. ATP + L-Homoserine <=> ADP + O-Phospho-L-homoserine (R01771, EC 2.7.1.39). Catalysed by homoserine kinase: thrB (ACLKML_09680).
  S-Adenosyl-L-homocysteine => S-Ribosyl-L-homocysteine. S-Adenosyl-L-homocysteine + H2O <=> S-Ribosyl-L-homocysteine + Adenine (R00194, EC 3.2.2.9). Catalysed by adenosylhomocysteine nucleosidase: mtnN.
  L-Serine <=> O-Acetyl-L-serine. L-Serine + Acetyl-CoA <=> O-Acetyl-L-serine + CoA (R00586, EC 2.3.1.30). Catalysed by serine O-acetyltransferase: cysE (ACLKML_11050).

The pathway described above: Cysteine and methionine metabolism - Vibrio sp. MA40-2
KEGG pathway via00270
Class: Metabolism > Amino acid metabolism
